AGORA2 Escherichia coli DEC10F: Naphthalene degradation
Organism: Escherichia coli DEC10F
4 reactions and 2 genes.

reaction | equation | compartment | EC | gene rule | PMID
salicylate,NADH:oxygen oxidoreductase | 4-Hydroxymethylsalicylate + 2 H+ + NADH + O2 → 4-Hydroxymethylcatechol + CO2 + H2O + NAD+ | cytosol | 1.14.13.1 | WP_000170152.1 | -
salicylate,NADH:oxygen oxidoreductase | 2 H+ + m-Cresotic acid + NADH + O2 → 4-Methylcatechol + CO2 + H2O + NAD+ | cytosol | 1.14.13.1 | WP_000170152.1 | -
Spore photoproduct lyase (EC 4.1.99.-) | 2-Methylnaphthalene + Fumarate → Naphthyl-2-methyl-succinic acid | cytosol | 4.1.99.- | WP_001076984.1 | -
salicylate,NADH:oxygen oxidoreductase | 3-Methylsalicylate + 2 H+ + NADH + O2 → 3-Methylcatechol + CO2 + H2O + NAD+ | cytosol | 1.14.13.1 | WP_000170152.1 | -